# Glycerolipid metabolism - Halobacterium sp. BOL4-2
KEGG pathway habo00561
Organism: Halobacterium sp. BOL4-2 (Prokaryotes > Archaea > Methanobacteriota > Halobacterium)
The steps and any description are KEGG's general ones. This genome's genes are matched to them by orthology.
Only part of this genome's gene assignments is listed here.
Class: Metabolism > Lipid metabolism

[Reactions]
Glycerol => sn-Glycerol 3-phosphate. ATP + Glycerol <=> ADP + sn-Glycerol 3-phosphate (R00847, EC 2.7.1.30). Catalysed by glycerol kinase: glpK (JRZ79_07660).
D-Glyceraldehyde <=> D-Glycerate. D-Glyceraldehyde + NAD+ + H2O <=> D-Glycerate + NADH + H+ (R01752, EC 1.2.1.3). Catalysed by aldehyde dehydrogenase (NAD+): JRZ79_02965, JRZ79_09895.
